One subsystem of Gut microbiome atlas model msp_0964, a genome-scale metabolic model of [Clostridium] sp. CAG:571 (metagenomic species pangenome msp_0964): 4 reactions.
The model file names no subsystems; reactions are grouped by the subsystem or pathway that their identifiers have in BiGG, VMH, KEGG or MetaCyc, so a group may be only a fragment of its pathway.

- NADH + H+ + 7alpha-Hydroxy-5beta-cholestan-3-one -> NAD + 5beta-Cholestane-3alpha,7alpha-diol in the cytosol. 3alpha,7alpha-Dihydroxy-5beta-cholestane:NAD+ oxidoreductase (EC 1.1.1.50, 1.1.1.53), no gene assigned.
- NADPH + H+ + 7alpha-Hydroxy-5beta-cholestan-3-one -> NADP + 5beta-Cholestane-3alpha,7alpha-diol in the cytosol. 3alpha,7alpha-Dihydroxy-5beta-cholestane:NADP+ oxidoreductase (EC 1.1.1.50, 1.1.1.53), no gene assigned.
- NADH + H+ + 7alpha,12alpha-Dihydroxy-5beta-cholestan-3-one -> NAD + 3alpha,7alpha,12alpha-Trihydroxycoprostane in the cytosol. 3alpha,7alpha,12alpha-Trihydroxy-5beta-cholestane:NAD+ (EC 1.1.1.50, 1.1.1.53), no gene assigned.
- NADPH + H+ + 7alpha,12alpha-Dihydroxy-5beta-cholestan-3-one -> NADP + 3alpha,7alpha,12alpha-Trihydroxycoprostane in the cytosol. 3alpha,7alpha,12alpha-Trihydroxy-5beta-cholestane:NADP+ (EC 1.1.1.50, 1.1.1.53), no gene assigned.

Subsystem: Primary bile acid biosynthesis